A KEGG organism pathway
Organism: Helicobacter pylori Puno135 (Prokaryotes > Bacteria > Campylobacterota > Helicobacter)
Derived from the reference map by orthology, which does not show that the pathway is active here.

Reactions
* Malonyl-CoA + Acyl-carrier protein => Malonyl-[acyl-carrier protein]. Malonyl-CoA + Acyl-carrier protein <=> CoA + Malonyl-[acyl-carrier protein] (R01626, EC 2.3.1.39). Catalysed by [acyl-carrier-protein] S-malonyltransferase: HPPN135_00455.
* Apo-[acyl-carrier protein] => Acyl-carrier protein. CoA + Apo-[acyl-carrier protein] <=> Adenosine 3',5'-bisphosphate + Acyl-carrier protein (R01625, EC 2.7.8.7). Catalysed by holo-[acyl-carrier protein] synthase: acpS (HPPN135_03975).

Other genes on the map
* acpP (HPPN135_02760): acyl carrier protein [K02078]

This pathway is Mycolic acid biosynthesis - Helicobacter pylori Puno135.
KEGG pathway heu00074
Class: Metabolism > Lipid metabolism
